Riboflavin metabolism in Leptospira interrogans serovar Linhai str. 56609
Subsystem of 1395589.3 (emmamglass/PATHGENN), a genome-scale metabolic model of Leptospira interrogans serovar Linhai str. 56609. It holds 11 reactions and 8 genes.
The model file names no subsystems; reactions are grouped by the subsystem or pathway that their identifiers have in BiGG, VMH, KEGG or MetaCyc, so a group may be only a fragment of its pathway.
Identifiers like lis:LIL_11081 are KEGG genes, often of other species, which seem to stand in for this genome's matching genes.

- 5-Amino-6--5-phosphoribitylaminouracil + NADP <-> NADPH + H+ + 5-Amino-6--5-phosphoribosylaminouracil in the cytosol. 5-Amino-6-(5-Phosphoribitylamino)Uracil:Nadp+ 1'-Oxidoreductase (EC 1.1.1.193), encoded by lis:LIL_11081.
- D-Ribulose5-phosphate -> Formate + 3-4-dihydroxy-2-butanone4-phosphate + H+ in the cytosol. 3,4-Dihydroxy-2-butanone 4-phosphate synthase (EC 4.1.99.12), encoded by lil:LA_1147.
- 4--1-D-Ribitylamino-5-aminouracil + 3-4-dihydroxy-2-butanone4-phosphate -> 6-7-Dimethyl-8--1-D-ribityllumazine + 2 H2O + Phosphate + H+ in the cytosol. 5-amino-6-(D-ribitylamino)uracil butanedionetransferase (EC 2.5.1.78), encoded by lic:LIC_10403.
- H+ + 2 6-7-Dimethyl-8--1-D-ribityllumazine -> Riboflavin + 4--1-D-Ribitylamino-5-aminouracil in the cytosol. 6,7-Dimethyl-8-(1-D-ribityl)lumazine:6,7-dimethyl-8-(1-D-ribityl) (EC 2.5.1.9), encoded by lil:LA_1145.
- Riboflavin + ATP <-> FMN + ADP in the cytosol. ATP:riboflavin 5'-phosphotransferase (EC 2.7.1.26), encoded by lic:LIC_10728 or sbr:SY1_23010.
- ATP + FMN -> PPi + FAD in the cytosol. ATP:FMN adenylyltransferase (EC 2.7.7.2), encoded by lic:LIC_10728 or sbr:SY1_23010.
- 3 H2O + GTP -> PPi + Formate + 3 H+ + 2,5-Diamino-6-(5'-phosphoribosylamino)-4-pyrimidineone in the cytosol. GTP 7,8-8,9-dihydrolase (diphosphate-forming) (EC 3.5.4.25), encoded by lil:LA_1147.
- 2,5-Diamino-6-(5'-phosphoribosylamino)-4-pyrimidineone + NADH + H+ <-> 2,5-diamino-6-ribitylamino-4(3H)-pyrimidinone 5'-phosphate + NAD in the cytosol. 2,5-Diamino-6-(5-Phospho-D-Ribitylamino)Pyrimidin-4(3H)-One:Nad+ 1'-Oxidoreductase (EC 1.1.1.302), encoded by lis:LIL_13305.
- NADPH + H+ + 2,5-Diamino-6-(5'-phosphoribosylamino)-4-pyrimidineone <-> NADP + 2,5-diamino-6-ribitylamino-4(3H)-pyrimidinone 5'-phosphate in the cytosol. 2,5-Diamino-6-(5-Phospho-D-Ribitylamino)Pyrimidin-4(3H)-One:Nadp+ 1'-Oxidoreductase (EC 1.1.1.302), encoded by lis:LIL_13305.
- H2O + H+ + 2,5-Diamino-6-(5'-phosphoribosylamino)-4-pyrimidineone -> 5-Amino-6--5-phosphoribosylaminouracil + NH3 in the cytosol. 2,5-Diamino-6-hydroxy-4-(5-phosphoribosylamino)-pyrimidine 2-aminohydrolase (EC 3.5.4.26), encoded by lis:LIL_11081.
- H2O + 5-Amino-6--5-phosphoribitylaminouracil -> Phosphate + 4--1-D-Ribitylamino-5-aminouracil in the cytosol. 5-amino-6-(5-phosphoribitylamino)uracil phosphatase (EC 3.1.3.-, 3.1.3.104), encoded by bcoh:BC6307_04420.

Genes: lis:LIL_13305, lis:LIL_11081, lil:LA_1147, lic:LIC_10728, sbr:SY1_23010, lic:LIC_10403, bcoh:BC6307_04420, lil:LA_1145